TparvaMuguga (maureencarey/paradigm): Purine metabolism
Organism: an organism or community that the file does not name
8 reactions and 7 genes.
The model file names no subsystems; reactions are grouped by the subsystem or pathway that their identifiers have in BiGG, VMH, KEGG or MetaCyc, so a group may be only a fragment of its pathway.

1. Adenylate kinase
   DTMP + Ttp => DTDP + Tdp  (cytosol)
   Genes: TP01_0633-t26_1-p1

2. Nucleoside diphosphate kinase  ATPIDP, EC 2.7.4.6
   ATP + IDP => ADP + ITP  (cytosol)
   Genes: TP02_0422-t26_1-p1

3. DGTP:pyruvate 2-O-phosphotransferase, cytosol, EC 2.7.1.40
   DGDP + H+ + Phosphoenolpyruvate => DGTP + Pyruvate  (cytosol)
   Genes: TP04_0607-t26_1-p1

4. Guanylate cyclase, EC 4.6.1.2, 4.6.1.1
   GTP => 3',5'-Cyclic GMP + H+ + Diphosphate  (cytosol)
   Genes: TP02_0848-t26_1-p1 or TP03_0241-t26_1-p1

5. Guanosine 3',5'-cyclic phosphate 5'-nucleotidohydrolase, EC 3.1.4.35, 3.1.4.17
   3',5'-Cyclic GMP + H2O => GMP  (cytosol)
   Genes: TP01_1200-t26_1-p1

6. GMP-5'-nucleotidase, EC 3.1.3.5
   GMP + H2O => Guanosine + H+ + Phosphate  (cytosol)
   Genes: TP03_0280-t26_1-p1

7. Adenylate kinase
   Trimetaphosphate P3O9 + Ttp => 2 Tdp  (cytosol)
   Genes: TP01_0633-t26_1-p1

8. DATP:pyruvate O2-phosphotransferase Purine metabolism EC:2.7.1.40
   DADP + H+ + Phosphoenolpyruvate => DATP + Pyruvate  (cytosol)

Genes: TP01_0633-t26_1-p1, TP01_1200-t26_1-p1, TP03_0280-t26_1-p1, TP02_0422-t26_1-p1, TP04_0607-t26_1-p1, TP02_0848-t26_1-p1, TP03_0241-t26_1-p1